Inositol phosphate metabolism in Acinetobacter pittii TG6411
Subsystem of Acinetobacter_pittii_TG6411_SEED_model (opencobra/COBRA.papers), a genome-scale metabolic model of Acinetobacter pittii TG6411. It holds 7 reactions and 15 genes.
The model file names no subsystems; reactions are grouped by the subsystem or pathway that their identifiers have in BiGG, VMH, KEGG or MetaCyc, so a group may be only a fragment of its pathway.

- H2O + Inositol 1-phosphate -> Phosphate + L-Inositol in the cytosol_0. 1D myo Inositol 1 phosphate phosphohydrolase (EC 3.1.3.25), encoded by B801_RS0118315.
- H2O + 1-Phosphatidyl-1D-myo-inositol 3,4-bisphosphate <-> Phosphate + H+ + 1-Phosphatidyl-1D-myo-inositol 3-phosphate in the cytosol_0. 1-phosphatidyl-1D-myo-inositol-3,4-bisphosphate 4-phosphohydrolase (EC 3.1.3.66), encoded by B801_RS0109745.
- H2O + Inositol 3,4-bisphosphate <-> Phosphate + 2 H+ + Inositol 3-phosphate in the cytosol_0. D-myo-Inositol-3,4-bisphosphate 4-phosphohydrolase (EC 3.1.3.66), encoded by B801_RS0109745.
- H2O + Phytate <-> Phosphate + H+ + Inositol 1,2,3,5,6-pentakisphosphate in the cytosol_0. myo inositol hexakisphosphate 4 phosphohydrolase (EC 3.1.3.26, 3.1.3.62), encoded by B801_RS0117970 or B801_RS0105435 or B801_RS0115940 or B801_RS0107515 or WP_017399969.1 or WP_017400224.1 or B801_RS0113780 or WP_017399269.1 or WP_005804373.1 or B801_RS0103285.
- H2O + Inositol 4-phosphate -> Phosphate + L-Inositol in the cytosol_0. 1D myo Inositol 4 phosphate phosphohydrolase (EC 3.1.3.25), encoded by B801_RS0118315.
- ATP + Ins(1,4,5)P3 <-> ADP + Inositol 1,3,4,5-tetrakisphosphate in the cytosol_0. ATP:1D-myo-inositol-1,4,5-trisphosphate 3-phosphotransferase (EC 2.7.1.127), encoded by B801_RS0109550 or WP_002121338.1.
- ATP + Phosphatidylinositol 4-phosphate <-> ADP + Phosphatidylinositol-4,5-bisphosphate in the cytosol_0. ATP:1-phosphatidyl-1D-myo-inositol-4-phosphate 5-phosphotransferase (EC 2.7.1.68), encoded by WP_002116987.1.